One subsystem of 2_gapfilling_blastp (AuReMe/MeneVal), a genome-scale metabolic model of an organism or community that the file does not name: 4 reactions and 5 genes.

reaction | equation | compartment | EC | gene rule | PMID
Putative glutamate dehydrogenase | NAD(P)+ + H2O + L-glutamate <-> NAD(P)H + 2-oxoglutarate + ammonium + H+ | cytosol | - | (c0018) or (c2162) | -
Ornithine--oxo-glutarate aminotransferase | L-ornithine + 2-oxoglutarate <-> L-glutamate + L-glutamate-5-semialdehyde | cytosol | - | c3828 | -
Glutamate 5-kinase | L-glutamate + ATP -> γ-L-glutamyl 5-phosphate + ADP | cytosol | - | c0389 | -
Gamma-glutamyl phosphate reductase | H+ + γ-L-glutamyl 5-phosphate + NADPH -> NADP+ + L-glutamate-5-semialdehyde + phosphate | cytosol | - | c0390 | -

Subsystem: L-ornithine biosynthesis II